Aminobenzoate degradation in Salmonella enterica subsp enterica serovar Montevideo str SARB30
Subsystem of AGORA2 Salmonella enterica subsp enterica serovar Montevideo str SARB30, a genome-scale metabolic model of Salmonella enterica subsp enterica serovar Montevideo str SARB30, version 2.01. It holds 8 reactions and 9 genes.

1. 4 hydroxybenzoate carboxy lyase phenol forming (4HBZCL)
   4-hydroxybenzoate + H+ ⇌ CO2 + Phenol  (cytosol)
   Genes: SEEM030_RS31280

2. Aryl dialkyl phosphate hydrolase (ADAPH)
   Aryl dialkyl phosphate + H2O ⇌ Dialkyl phosphate + H+ + Phenol  (cytosol)
   Genes: WP_001530701.1 or SEEM030_RS35935

3. 4-Nitrophenyl phosphate phosphohydrolase (4NTPPH2), EC 3.1.3.1, 3.1.3.2, 3.1.3.41
   4-nitrophenyl phosphate(2-) + H2O → H+ + phosphate + 4-Hydroxynitrobenzene, p-Nitrophenol  (cytosol)
   Genes: WP_000217907.1 or WP_000985570.1

4. ATP:anthranilate N-adenylyltransferase (AAT)
   anthranilate + ATP ⇌ N-Adenylylanthranilate + Diphosphate  (cytosol)
   Genes: SEEM030_RS25850

5. 4-aminobenzoate,NADPH:oxygen oxidoreductase (1-hydroxylating, decarboxylating) (ABZOOR)
   4-Aminobenzoate + 2 H+ + NADPH + O2 → 4-Aminophenol + CO2 + H2O + NADP+  (cytosol)
   Genes: SEEM030_RS33355

6. 4-aminobenzoate,NADH:oxygen oxidoreductase (1-hydroxylating, decarboxylating) (ABZOR)
   4-Aminobenzoate + 2 H+ + NADH + O2 → 4-Aminophenol + CO2 + H2O + NAD+  (cytosol)
   Genes: SEEM030_RS33355

7. Acylamide aminohydrolase (BZAMAH), EC 3.5.1.4
   Benzamide + H2O → benzoate + Ammonium  (cytosol)
   Genes: SEEM030_RS36495

8. Dihydrophloroglucinol hydrolase (DHPGH)
   Dihydrophloroglucinol + H2O ⇌ 3-Hydroxy-5-oxohexanoate + H+  (cytosol)
   Genes: SEEM030_RS40450

Genes: SEEM030_RS31280, WP_000217907.1, WP_000985570.1, SEEM030_RS25850, SEEM030_RS33355, WP_001530701.1, SEEM030_RS35935, SEEM030_RS36495, SEEM030_RS40450